Transport in Komagataella phaffii GS115 (part 16 of 35)
Subsystem of modelPP_HSA (edkerk/pcSecYeastSpecies), a genome-scale metabolic model of Komagataella phaffii GS115. It holds 6212 reactions and 186 genes.
The model file names no subsystems; reactions are grouped by the subsystem or pathway that their identifiers have in BiGG, VMH, KEGG or MetaCyc, so a group may be only a fragment of its pathway.

2913. PAS_chr2-2_0035_COPII_common_ERGLA_Sec12p_Sar1p_Sec23p_Sec24p_Erv29p COPII formation (PAS_chr2-2_0035_COPII_ERGL_sec_Sec13p_Sec31p_Sec16p_Sed4p_Sec5p_Sec17p_complex)
   PAS_chr2-2_0035_COP_coated [endoplasmic reticulum] → PAS_chr2-2_0035_COP_coated [cytoplasm]

2914. PAS_chr2-2_0035_COPII_common_ERGLA_Ypt1p_Uso1p_bug1p_Bet3p_Bet5p_Trs20p_Trs23p_Trs31p_Trs33p COPII fusion (PAS_chr2-2_0035_COPII_ERGL_sec_Ypt1p_Uso1p_bug1p_Bet3p_Bet5p_Trs20p_Trs23p_Trs31p_Trs33p_complex)
   H2O [cytoplasm] + GTP [cytoplasm] + PAS_chr2-2_0035_COP_coated [cytoplasm] → H+ [cytoplasm] + Phosphate [cytoplasm] + GDP [cytoplasm] + PAS_chr2-2_0035 [Golgi]

2915. PAS chr2-2 0035 mature transportFromGolgiToOthercompartment (PAS_chr2-2_0035_transportFromGolgiToOthercompartment)
   PAS_chr2-2_0035_mature [Golgi] → PAS_chr2-2_0035_folding [mitochondrion]

2916. PAS_chr2-2_0036_Post_translation_PSTA_sec_BIP_NEFS_complex
   15 H2O [cytoplasm] + 15 ATP [cytoplasm] + PAS_chr2-2_0036_translocate_3 [cytoplasm] → 15 H+ [cytoplasm] + 15 Phosphate [cytoplasm] + 15 ADP [cytoplasm] + PAS_chr2-2_0036 [endoplasmic reticulum]

2917. PAS_chr2-2_0036_Signal peptidase (PAS_chr2-2_0036_Post_translation_TC_sec_SPC_complex)
   H2O [cytoplasm] + PAS_chr2-2_0036_translocate_3 [cytoplasm] → PAS_chr2-2_0036 [endoplasmic reticulum] + PAS_chr2-2_0036_sp [endoplasmic reticulum]

2918. PAS_chr2-2_0036_export sp to cytosol (PAS_chr2-2_0036_export_sp_to_c)
   PAS_chr2-2_0036_sp [endoplasmic reticulum] → PAS_chr2-2_0036_sp [cytoplasm]

2919. PAS chr2-2 0036 M9 ERADM sec Sbh1p Sss1p Ssh1p Cdc48p Ubx2p Ufd1p Npl4p complex (PAS_chr2-2_0036_ERADM_sec_Sbh1p_Sss1p_Ssh1p_Cdc48p_Ubx2p_Ufd1p_Npl4p_complex)
   8 Ubiquitin_for_Transfer [cytoplasm] + PAS_chr2-2_0036_M9_misf_G5 [endoplasmic reticulum] → 8 Ubiquitin [cytoplasm] + PAS_chr2-2_0036_M9_misf_G6 [cytoplasm]

2920. PAS chr2-2 0036 M9 ERAD sec Dsk2p Rad23p Png1p Uba1p complex (PAS_chr2-2_0036_ERAD7A_sec_Dsk2p_Rad23p_Png1p_Uba1p_complex)
   PAS_chr2-2_0036_M9_misf_G6 [cytoplasm] → 2 N-Acetyl-D-glucosamine 1-phosphate [cytoplasm] + 7 D-Mannose [endoplasmic reticulum] + PAS_chr2-2_0036_misfolding [cytoplasm]

2921. PAS_chr2-2_0036_M8_COPII_common_ERGLA_Sec12p_Sar1p_Sec23p_Sec24p_Erv29p COPII formation (PAS_chr2-2_0036_COPII_ERGL_sec_Sec13p_Sec31p_Sec16p_Sed4p_Sec5p_Sec17p_complex)
   PAS_chr2-2_0036_M8_COP_coated [endoplasmic reticulum] → PAS_chr2-2_0036_M8_COP_coated [cytoplasm]

2922. PAS_chr2-2_0036_M8_COPII_common_ERGLA_Ypt1p_Uso1p_bug1p_Bet3p_Bet5p_Trs20p_Trs23p_Trs31p_Trs33p COPII fusion (PAS_chr2-2_0036_COPII_ERGL_sec_Ypt1p_Uso1p_bug1p_Bet3p_Bet5p_Trs20p_Trs23p_Trs31p_Trs33p_complex)
   H2O [cytoplasm] + GTP [cytoplasm] + PAS_chr2-2_0036_M8_COP_coated [cytoplasm] → H+ [cytoplasm] + Phosphate [cytoplasm] + GDP [cytoplasm] + PAS_chr2-2_0036_M8 [Golgi]

2923. PAS chr2-2 0036 M8 GNG G4 mature GLER COPI formation Arf1p Gea2p Rer1p Erd2p Cop1p Sec26p Sec27p Sec21p Ret2p Sec28p Ret3p (PAS_chr2-2_0036_GLER_COPI_formation_sec_Arf1p_Gea2p_Rer1p_Erd2p_Cop1p_Sec26p_Sec27p_Sec21p_Ret2p_Sec28p_Ret3p_complex)
   2 H2O [cytoplasm] + 2 GTP [cytoplasm] + PAS_chr2-2_0036_M8_GNG_G4_mature [Golgi] → 2 H+ [cytoplasm] + 2 Phosphate [cytoplasm] + 2 GDP [cytoplasm] + PAS_chr2-2_0036_M8_GNG_G4_mature_COPI_G1 [cytoplasm]

2924. PAS chr2-2 0036 M8 GNG G4 mature GLER COPI uncoating and fission Rer1p Ret2p Cop1p Sec27p Sec21p Bet1p (PAS_chr2-2_0036_GLER_COPI_uncoating_and_fission_sec_Rer1p_Ret2p_Cop1p_Sec27p_Sec21p_Bet1p_complex)
   PAS_chr2-2_0036_M8_GNG_G4_mature_COPI_G1 [cytoplasm] → PAS_chr2-2_0036_mature [endoplasmic reticulum]

2925. PAS_chr2-2_0036_M8_GNG_G4_mature_GLER3_final demand (PAS_chr2-2_0036_GLER3_Final_demand)
   PAS_chr2-2_0036_mature [endoplasmic reticulum] → PAS_chr2-2_0036_folding [endoplasmic reticulum membrane]

2926. BMTer_no_6_fwd_complex_formation
   PAS_chr2-2_0036_folding [endoplasmic reticulum membrane] → BMTer_no_6_fwd_complex [cytoplasm]

2927. DOLPMT2_no_1_fwd_complex_formation
   PAS_chr2-2_0036_folding [endoplasmic reticulum membrane] → DOLPMT2_no_1_fwd_complex [cytoplasm]

2928. DOLPMT4_no_1_fwd_complex_formation
   PAS_chr2-2_0036_folding [endoplasmic reticulum membrane] → DOLPMT4_no_1_fwd_complex [cytoplasm]

2929. GPIMTer_no_6_fwd_complex_formation
   PAS_chr2-2_0036_folding [endoplasmic reticulum membrane] → GPIMTer_no_6_fwd_complex [cytoplasm]

2930. H5MTer_no_6_fwd_complex_formation
   PAS_chr2-2_0036_folding [endoplasmic reticulum membrane] → H5MTer_no_6_fwd_complex [cytoplasm]

2931. H6MTer_no_6_fwd_complex_formation
   PAS_chr2-2_0036_folding [endoplasmic reticulum membrane] → H6MTer_no_6_fwd_complex [cytoplasm]

2932. H6MTer_no_6_rvs_complex_formation
   PAS_chr2-2_0036_folding [endoplasmic reticulum membrane] → H6MTer_no_6_rvs_complex [cytoplasm]

2933. PAS_chr2-2_0039_Post_translation_PSTA_sec_BIP_NEFS_complex
   14 H2O [cytoplasm] + 14 ATP [cytoplasm] + PAS_chr2-2_0039_translocate_3 [cytoplasm] → 14 H+ [cytoplasm] + 14 Phosphate [cytoplasm] + 14 ADP [cytoplasm] + PAS_chr2-2_0039 [endoplasmic reticulum]

2934. PAS_chr2-2_0039_Signal peptidase (PAS_chr2-2_0039_Post_translation_TC_sec_SPC_complex)
   H2O [cytoplasm] + PAS_chr2-2_0039_translocate_3 [cytoplasm] → PAS_chr2-2_0039 [endoplasmic reticulum] + PAS_chr2-2_0039_sp [endoplasmic reticulum]

2935. PAS_chr2-2_0039_export sp to cytosol (PAS_chr2-2_0039_export_sp_to_c)
   PAS_chr2-2_0039_sp [endoplasmic reticulum] → PAS_chr2-2_0039_sp [cytoplasm]

2936. PAS chr2-2 0039 M9 ERADM sec Sbh1p Sss1p Ssh1p Cdc48p Ubx2p Ufd1p Npl4p complex (PAS_chr2-2_0039_ERADM_sec_Sbh1p_Sss1p_Ssh1p_Cdc48p_Ubx2p_Ufd1p_Npl4p_complex)
   8 Ubiquitin_for_Transfer [cytoplasm] + PAS_chr2-2_0039_M9_misf_G5 [endoplasmic reticulum] → 8 Ubiquitin [cytoplasm] + PAS_chr2-2_0039_M9_misf_G6 [cytoplasm]

2937. PAS chr2-2 0039 M9 ERAD sec Dsk2p Rad23p Png1p Uba1p complex (PAS_chr2-2_0039_ERAD7A_sec_Dsk2p_Rad23p_Png1p_Uba1p_complex)
   PAS_chr2-2_0039_M9_misf_G6 [cytoplasm] → 2 N-Acetyl-D-glucosamine 1-phosphate [cytoplasm] + 7 D-Mannose [endoplasmic reticulum] + PAS_chr2-2_0039_misfolding [cytoplasm]

2938. PAS_chr2-2_0039_M8_COPII_common_ERGLA_Sec12p_Sar1p_Sec23p_Sec24p_Erv29p COPII formation (PAS_chr2-2_0039_COPII_ERGL_sec_Sec13p_Sec31p_Sec16p_Sed4p_Sec5p_Sec17p_complex)
   PAS_chr2-2_0039_M8_COP_coated [endoplasmic reticulum] → PAS_chr2-2_0039_M8_COP_coated [cytoplasm]

2939. PAS_chr2-2_0039_M8_COPII_common_ERGLA_Ypt1p_Uso1p_bug1p_Bet3p_Bet5p_Trs20p_Trs23p_Trs31p_Trs33p COPII fusion (PAS_chr2-2_0039_COPII_ERGL_sec_Ypt1p_Uso1p_bug1p_Bet3p_Bet5p_Trs20p_Trs23p_Trs31p_Trs33p_complex)
   H2O [cytoplasm] + GTP [cytoplasm] + PAS_chr2-2_0039_M8_COP_coated [cytoplasm] → H+ [cytoplasm] + Phosphate [cytoplasm] + GDP [cytoplasm] + PAS_chr2-2_0039_M8 [Golgi]

2940. PAS chr2-2 0039 M8 GNG G4 mature GLER COPI formation Arf1p Gea2p Rer1p Erd2p Cop1p Sec26p Sec27p Sec21p Ret2p Sec28p Ret3p (PAS_chr2-2_0039_GLER_COPI_formation_sec_Arf1p_Gea2p_Rer1p_Erd2p_Cop1p_Sec26p_Sec27p_Sec21p_Ret2p_Sec28p_Ret3p_complex)
   2 H2O [cytoplasm] + 2 GTP [cytoplasm] + PAS_chr2-2_0039_M8_GNG_G4_mature [Golgi] → 2 H+ [cytoplasm] + 2 Phosphate [cytoplasm] + 2 GDP [cytoplasm] + PAS_chr2-2_0039_M8_GNG_G4_mature_COPI_G1 [cytoplasm]

2941. PAS chr2-2 0039 M8 GNG G4 mature GLER COPI uncoating and fission Rer1p Ret2p Cop1p Sec27p Sec21p Bet1p (PAS_chr2-2_0039_GLER_COPI_uncoating_and_fission_sec_Rer1p_Ret2p_Cop1p_Sec27p_Sec21p_Bet1p_complex)
   PAS_chr2-2_0039_M8_GNG_G4_mature_COPI_G1 [cytoplasm] → PAS_chr2-2_0039_mature [endoplasmic reticulum]

2942. PAS_chr2-2_0039_M8_GNG_G4_mature_GLER3_final demand (PAS_chr2-2_0039_GLER3_Final_demand)
   PAS_chr2-2_0039_mature [endoplasmic reticulum] → PAS_chr2-2_0039_folding [endoplasmic reticulum membrane]

2943. BMTer_no_8_fwd_complex_formation
   PAS_chr2-2_0039_folding [endoplasmic reticulum membrane] → BMTer_no_8_fwd_complex [cytoplasm]

2944. GPIMTer_no_7_fwd_complex_formation
   PAS_chr2-2_0039_folding [endoplasmic reticulum membrane] → GPIMTer_no_7_fwd_complex [cytoplasm]

2945. H5MTer_no_7_fwd_complex_formation
   PAS_chr2-2_0039_folding [endoplasmic reticulum membrane] → H5MTer_no_7_fwd_complex [cytoplasm]

2946. H6MTer_no_8_fwd_complex_formation
   PAS_chr2-2_0039_folding [endoplasmic reticulum membrane] → H6MTer_no_8_fwd_complex [cytoplasm]

2947. H6MTer_no_8_rvs_complex_formation
   PAS_chr2-2_0039_folding [endoplasmic reticulum membrane] → H6MTer_no_8_rvs_complex [cytoplasm]

2948. PAS_chr2-2_0044_Post_translation_PSTA_sec_BIP_NEFS_complex
   11 H2O [cytoplasm] + 11 ATP [cytoplasm] + PAS_chr2-2_0044_translocate_3 [cytoplasm] → 11 H+ [cytoplasm] + 11 Phosphate [cytoplasm] + 11 ADP [cytoplasm] + PAS_chr2-2_0044 [endoplasmic reticulum]

2949. PAS_chr2-2_0044_Signal peptidase (PAS_chr2-2_0044_Post_translation_TC_sec_SPC_complex)
   H2O [cytoplasm] + PAS_chr2-2_0044_translocate_3 [cytoplasm] → PAS_chr2-2_0044 [endoplasmic reticulum] + PAS_chr2-2_0044_sp [endoplasmic reticulum]

2950. PAS_chr2-2_0044_export sp to cytosol (PAS_chr2-2_0044_export_sp_to_c)
   PAS_chr2-2_0044_sp [endoplasmic reticulum] → PAS_chr2-2_0044_sp [cytoplasm]

2951. PAS_chr2-2_0044_ERADM_sec_Sbh1p_Sss1p_Ssh1p_Cdc48p_Ubx2p_Ufd1p_Npl4p_complex
   8 Ubiquitin_for_Transfer [cytoplasm] + PAS_chr2-2_0044_misf_G5 [endoplasmic reticulum] → 8 Ubiquitin [cytoplasm] + PAS_chr2-2_0044_misf_G6 [cytoplasm]

2952. PAS_chr2-2_0044_COPII_common_ERGLA_Sec12p_Sar1p_Sec23p_Sec24p_Erv29p COPII formation (PAS_chr2-2_0044_COPII_ERGL_sec_Sec13p_Sec31p_Sec16p_Sed4p_Sec5p_Sec17p_complex)
   PAS_chr2-2_0044_COP_coated [endoplasmic reticulum] → PAS_chr2-2_0044_COP_coated [cytoplasm]

2953. PAS_chr2-2_0044_COPII_common_ERGLA_Ypt1p_Uso1p_bug1p_Bet3p_Bet5p_Trs20p_Trs23p_Trs31p_Trs33p COPII fusion (PAS_chr2-2_0044_COPII_ERGL_sec_Ypt1p_Uso1p_bug1p_Bet3p_Bet5p_Trs20p_Trs23p_Trs31p_Trs33p_complex)
   H2O [cytoplasm] + GTP [cytoplasm] + PAS_chr2-2_0044_COP_coated [cytoplasm] → H+ [cytoplasm] + Phosphate [cytoplasm] + GDP [cytoplasm] + PAS_chr2-2_0044 [Golgi]

2954. PAS chr2-2 0044 mature GLER COPI formation Arf1p Gea2p Rer1p Erd2p Cop1p Sec26p Sec27p Sec21p Ret2p Sec28p Ret3p (PAS_chr2-2_0044_GLER_COPI_formation_sec_Arf1p_Gea2p_Rer1p_Erd2p_Cop1p_Sec26p_Sec27p_Sec21p_Ret2p_Sec28p_Ret3p_complex)
   2 H2O [cytoplasm] + 2 GTP [cytoplasm] + PAS_chr2-2_0044_mature [Golgi] → 2 H+ [cytoplasm] + 2 Phosphate [cytoplasm] + 2 GDP [cytoplasm] + PAS_chr2-2_0044_mature_COPI_G1 [cytoplasm]

2955. PAS chr2-2 0044 mature GLER COPI uncoating and fission Rer1p Ret2p Cop1p Sec27p Sec21p Bet1p (PAS_chr2-2_0044_GLER_COPI_uncoating_and_fission_sec_Rer1p_Ret2p_Cop1p_Sec27p_Sec21p_Bet1p_complex)
   PAS_chr2-2_0044_mature_COPI_G1 [cytoplasm] → PAS_chr2-2_0044_mature [endoplasmic reticulum]

2956. PAS_chr2-2_0044_mature_GLER3_final demand (PAS_chr2-2_0044_GLER3_Final_demand)
   PAS_chr2-2_0044_mature [endoplasmic reticulum] → PAS_chr2-2_0044_folding [endoplasmic reticulum membrane]

2957. DASYNm_PP_no_1_fwd_complex_formation
   PAS_chr2-2_0044_folding [endoplasmic reticulum membrane] → DASYNm_PP_no_1_fwd_complex [cytoplasm]

2958. DASYNm_PP_no_1_rvs_complex_formation
   PAS_chr2-2_0044_folding [endoplasmic reticulum membrane] → DASYNm_PP_no_1_rvs_complex [cytoplasm]

2959. DASYN_PP_no_1_fwd_complex_formation
   PAS_chr2-2_0044_folding [endoplasmic reticulum membrane] → DASYN_PP_no_1_fwd_complex [cytoplasm]

2960. DASYN_PP_no_1_rvs_complex_formation
   PAS_chr2-2_0044_folding [endoplasmic reticulum membrane] → DASYN_PP_no_1_rvs_complex [cytoplasm]

2961. PAS_chr2-2_0048_Post_translation_PSTA_sec_BIP_NEFS_complex
   12 H2O [cytoplasm] + 12 ATP [cytoplasm] + PAS_chr2-2_0048_translocate_3 [cytoplasm] → 12 H+ [cytoplasm] + 12 Phosphate [cytoplasm] + 12 ADP [cytoplasm] + PAS_chr2-2_0048 [endoplasmic reticulum]

2962. PAS_chr2-2_0048_Signal peptidase (PAS_chr2-2_0048_Post_translation_TC_sec_SPC_complex)
   H2O [cytoplasm] + PAS_chr2-2_0048_translocate_3 [cytoplasm] → PAS_chr2-2_0048 [endoplasmic reticulum] + PAS_chr2-2_0048_sp [endoplasmic reticulum]

2963. PAS_chr2-2_0048_export sp to cytosol (PAS_chr2-2_0048_export_sp_to_c)
   PAS_chr2-2_0048_sp [endoplasmic reticulum] → PAS_chr2-2_0048_sp [cytoplasm]

2964. PAS_chr2-2_0048_DSB_OG_M1_Survaliancecplx formation of misfoled protein_Yos9p_Hrd1p_Hrd3p (PAS_chr2-2_0048_ERADL_sec_Sbh1p_Sss1p_Ssh1p_Cdc48p_Ubx2p_Ufd1p_Npl4p_complex)
   8 Ubiquitin_for_Transfer [cytoplasm] + PAS_chr2-2_0048_DSB_OG_M1_misf_G5 [endoplasmic reticulum] → 8 Ubiquitin [cytoplasm] + PAS_chr2-2_0048_DSB_OG_M1_misf_G6 [cytoplasm]

2965. PAS chr2-2 0048 DSB OG M1 ERAD sec Dsk2p Rad23p Png1p Uba1p complex (PAS_chr2-2_0048_ERAD7B_sec_Dsk2p_Rad23p_Png1p_Uba1p_complex)
   PAS_chr2-2_0048_DSB_OG_M1_misf_G6 [cytoplasm] → D-Mannose [endoplasmic reticulum] + PAS_chr2-2_0048_misfolding [cytoplasm]

2966. PAS_chr2-2_0048_DSB_OG_M1_COPII_common_ERGLA_Sec12p_Sar1p_Sec23p_Sec24p_Erv29p COPII formation (PAS_chr2-2_0048_COPII_ERGL_sec_Sec13p_Sec31p_Sec16p_Sed4p_Sec5p_Sec17p_complex)
   PAS_chr2-2_0048_DSB_OG_M1_COP_coated [endoplasmic reticulum] → PAS_chr2-2_0048_DSB_OG_M1_COP_coated [cytoplasm]

2967. PAS_chr2-2_0048_DSB_OG_M1_COPII_common_ERGLA_Ypt1p_Uso1p_Bet3p_Bet5p_Trs20p_Trs23p_Trs31p_Trs33p COPII fusion (PAS_chr2-2_0048_COPII_ERGL_sec_Ypt1p_Uso1p_Bet3p_Bet5p_Trs20p_Trs23p_Trs31p_Trs33p_complex)
   H2O [cytoplasm] + GTP [cytoplasm] + PAS_chr2-2_0048_DSB_OG_M1_COP_coated [cytoplasm] → H+ [cytoplasm] + Phosphate [cytoplasm] + GDP [cytoplasm] + PAS_chr2-2_0048_DSB_OG_M1 [Golgi]

2968. PAS chr2-2 0048 DSB OG M1 GOG G1 mature transportFromGolgiToOthercompartment (PAS_chr2-2_0048_transportFromGolgiToOthercompartment)
   PAS_chr2-2_0048_DSB_OG_M1_GOG_G1_mature [Golgi] → PAS_chr2-2_0048_folding [mitochondrion]

2969. AKGDam_no_2_fwd_complex_formation
   PAS_chr2-2_0048_folding [mitochondrion] → AKGDam_no_2_fwd_complex [cytoplasm]

2970. AKGDam_no_2_rvs_complex_formation
   PAS_chr2-2_0048_folding [mitochondrion] → AKGDam_no_2_rvs_complex [cytoplasm]

2971. GCC2am_no_2_fwd_complex_formation
   PAS_chr2-2_0048_folding [mitochondrion] → GCC2am_no_2_fwd_complex [cytoplasm]

2972. GCC2am_no_2_rvs_complex_formation
   PAS_chr2-2_0048_folding [mitochondrion] → GCC2am_no_2_rvs_complex [cytoplasm]

2973. GCC2cm_no_2_fwd_complex_formation
   PAS_chr2-2_0048_folding [mitochondrion] → GCC2cm_no_2_fwd_complex [cytoplasm]

2974. GCC2cm_no_2_rvs_complex_formation
   PAS_chr2-2_0048_folding [mitochondrion] → GCC2cm_no_2_rvs_complex [cytoplasm]

2975. GLYCLm_no_2_fwd_complex_formation
   PAS_chr2-2_0048_folding [mitochondrion] → GLYCLm_no_2_fwd_complex [cytoplasm]

2976. GCC2bim_no_2_fwd_complex_formation
   PAS_chr2-2_0048_folding [mitochondrion] → GCC2bim_no_2_fwd_complex [cytoplasm]

2977. AKGDbm_no_2_fwd_complex_formation
   PAS_chr2-2_0048_folding [mitochondrion] → AKGDbm_no_2_fwd_complex [cytoplasm]

2978. GCCam_no_2_fwd_complex_formation
   PAS_chr2-2_0048_folding [mitochondrion] → GCCam_no_2_fwd_complex [cytoplasm]

2979. GCCam_no_2_rvs_complex_formation
   PAS_chr2-2_0048_folding [mitochondrion] → GCCam_no_2_rvs_complex [cytoplasm]

2980. GCCbim_no_2_fwd_complex_formation
   PAS_chr2-2_0048_folding [mitochondrion] → GCCbim_no_2_fwd_complex [cytoplasm]

2981. GCCcm_no_2_fwd_complex_formation
   PAS_chr2-2_0048_folding [mitochondrion] → GCCcm_no_2_fwd_complex [cytoplasm]

2982. GCCcm_no_2_rvs_complex_formation
   PAS_chr2-2_0048_folding [mitochondrion] → GCCcm_no_2_rvs_complex [cytoplasm]

2983. PDHcm_no_2_fwd_complex_formation
   PAS_chr2-2_0048_folding [mitochondrion] → PDHcm_no_2_fwd_complex [cytoplasm]

2984. PAS_chr2-2_0063_Post_translation_PSTA_sec_BIP_NEFS_complex
   7 H2O [cytoplasm] + 7 ATP [cytoplasm] + PAS_chr2-2_0063_translocate_3 [cytoplasm] → 7 H+ [cytoplasm] + 7 Phosphate [cytoplasm] + 7 ADP [cytoplasm] + PAS_chr2-2_0063 [endoplasmic reticulum]

2985. PAS_chr2-2_0063_Signal peptidase (PAS_chr2-2_0063_Post_translation_TC_sec_SPC_complex)
   H2O [cytoplasm] + PAS_chr2-2_0063_translocate_3 [cytoplasm] → PAS_chr2-2_0063 [endoplasmic reticulum] + PAS_chr2-2_0063_sp [endoplasmic reticulum]

2986. PAS_chr2-2_0063_export sp to cytosol (PAS_chr2-2_0063_export_sp_to_c)
   PAS_chr2-2_0063_sp [endoplasmic reticulum] → PAS_chr2-2_0063_sp [cytoplasm]

2987. PAS_chr2-2_0063_ERADM_sec_Sbh1p_Sss1p_Ssh1p_Cdc48p_Ubx2p_Ufd1p_Npl4p_complex
   8 Ubiquitin_for_Transfer [cytoplasm] + PAS_chr2-2_0063_misf_G5 [endoplasmic reticulum] → 8 Ubiquitin [cytoplasm] + PAS_chr2-2_0063_misf_G6 [cytoplasm]

2988. PAS_chr2-2_0063_COPII_common_ERGLA_Sec12p_Sar1p_Sec23p_Sec24p_Erv29p COPII formation (PAS_chr2-2_0063_COPII_ERGL_sec_Sec13p_Sec31p_Sec16p_Sed4p_Sec5p_Sec17p_complex)
   PAS_chr2-2_0063_COP_coated [endoplasmic reticulum] → PAS_chr2-2_0063_COP_coated [cytoplasm]

2989. PAS_chr2-2_0063_COPII_common_ERGLA_Ypt1p_Uso1p_bug1p_Bet3p_Bet5p_Trs20p_Trs23p_Trs31p_Trs33p COPII fusion (PAS_chr2-2_0063_COPII_ERGL_sec_Ypt1p_Uso1p_bug1p_Bet3p_Bet5p_Trs20p_Trs23p_Trs31p_Trs33p_complex)
   H2O [cytoplasm] + GTP [cytoplasm] + PAS_chr2-2_0063_COP_coated [cytoplasm] → H+ [cytoplasm] + Phosphate [cytoplasm] + GDP [cytoplasm] + PAS_chr2-2_0063 [Golgi]

2990. PAS chr2-2 0063 mature GLER COPI formation Arf1p Gea2p Rer1p Erd2p Cop1p Sec26p Sec27p Sec21p Ret2p Sec28p Ret3p (PAS_chr2-2_0063_GLER_COPI_formation_sec_Arf1p_Gea2p_Rer1p_Erd2p_Cop1p_Sec26p_Sec27p_Sec21p_Ret2p_Sec28p_Ret3p_complex)
   2 H2O [cytoplasm] + 2 GTP [cytoplasm] + PAS_chr2-2_0063_mature [Golgi] → 2 H+ [cytoplasm] + 2 Phosphate [cytoplasm] + 2 GDP [cytoplasm] + PAS_chr2-2_0063_mature_COPI_G1 [cytoplasm]

2991. PAS chr2-2 0063 mature GLER COPI uncoating and fission Rer1p Ret2p Cop1p Sec27p Sec21p Bet1p (PAS_chr2-2_0063_GLER_COPI_uncoating_and_fission_sec_Rer1p_Ret2p_Cop1p_Sec27p_Sec21p_Bet1p_complex)
   PAS_chr2-2_0063_mature_COPI_G1 [cytoplasm] → PAS_chr2-2_0063_mature [endoplasmic reticulum]

2992. PAS_chr2-2_0063_mature_GLER3_final demand (PAS_chr2-2_0063_GLER3_Final_demand)
   PAS_chr2-2_0063_mature [endoplasmic reticulum] → PAS_chr2-2_0063_folding [endoplasmic reticulum membrane]

2993. ADHAPR_PP_no_1_fwd_complex_formation
   PAS_chr2-2_0063_folding [endoplasmic reticulum membrane] → ADHAPR_PP_no_1_fwd_complex [cytoplasm]

2994. PAS_chr2-2_0065_Post_translation_PSTA_sec_BIP_NEFS_complex
   12 H2O [cytoplasm] + 12 ATP [cytoplasm] + PAS_chr2-2_0065_translocate_3 [cytoplasm] → 12 H+ [cytoplasm] + 12 Phosphate [cytoplasm] + 12 ADP [cytoplasm] + PAS_chr2-2_0065 [endoplasmic reticulum]

2995. PAS_chr2-2_0065_Signal peptidase (PAS_chr2-2_0065_Post_translation_TC_sec_SPC_complex)
   H2O [cytoplasm] + PAS_chr2-2_0065_translocate_3 [cytoplasm] → PAS_chr2-2_0065 [endoplasmic reticulum] + PAS_chr2-2_0065_sp [endoplasmic reticulum]

2996. PAS_chr2-2_0065_export sp to cytosol (PAS_chr2-2_0065_export_sp_to_c)
   PAS_chr2-2_0065_sp [endoplasmic reticulum] → PAS_chr2-2_0065_sp [cytoplasm]

2997. PAS_chr2-2_0065_Survaliancecplx formation of misfoled protein_Yos9p_Hrd1p_Hrd3p (PAS_chr2-2_0065_ERADL_sec_Sbh1p_Sss1p_Ssh1p_Cdc48p_Ubx2p_Ufd1p_Npl4p_complex)
   8 Ubiquitin_for_Transfer [cytoplasm] + PAS_chr2-2_0065_misf_G5 [endoplasmic reticulum] → 8 Ubiquitin [cytoplasm] + PAS_chr2-2_0065_misf_G6 [cytoplasm]

2998. PAS_chr2-2_0065_COPII_common_ERGLA_Sec12p_Sar1p_Sec23p_Sec24p_Erv29p COPII formation (PAS_chr2-2_0065_COPII_ERGL_sec_Sec13p_Sec31p_Sec16p_Sed4p_Sec5p_Sec17p_complex)
   PAS_chr2-2_0065_COP_coated [endoplasmic reticulum] → PAS_chr2-2_0065_COP_coated [cytoplasm]

2999. PAS_chr2-2_0065_COPII_common_ERGLA_Ypt1p_Uso1p_bug1p_Bet3p_Bet5p_Trs20p_Trs23p_Trs31p_Trs33p COPII fusion (PAS_chr2-2_0065_COPII_ERGL_sec_Ypt1p_Uso1p_bug1p_Bet3p_Bet5p_Trs20p_Trs23p_Trs31p_Trs33p_complex)
   H2O [cytoplasm] + GTP [cytoplasm] + PAS_chr2-2_0065_COP_coated [cytoplasm] → H+ [cytoplasm] + Phosphate [cytoplasm] + GDP [cytoplasm] + PAS_chr2-2_0065 [Golgi]

3000. PAS_chr2-2_0065_mature_Direct vacuol transit pathway_Apl6p_Aps3p_Apm3p_Apl5p_Vam3p_Clc1p_Chc1p_Arf1p_Swa2p_Vps1p (PAS_chr2-2_0065_ALPtransport_sec_Apl6p_Aps3p_Apm3p_Apl5p_Vam3p_Clc1p_Chc1p_Arf1p_Swa2p_Vps1p_complex)
   4 H2O [cytoplasm] + 4 GTP [cytoplasm] + PAS_chr2-2_0065_mature [Golgi] → 4 H+ [cytoplasm] + 4 Phosphate [cytoplasm] + 4 GDP [cytoplasm] + PAS_chr2-2_0065_folding [vacuolar membrane]

3001. NFORTYRt_no_1_fwd_complex_formation
   PAS_chr2-2_0065_folding [vacuolar membrane] → NFORTYRt_no_1_fwd_complex [cytoplasm]

3002. PAS_chr2-2_0076 Signal peptidase (PAS_chr2-2_0076_co_translation_TC_sec_SPC_complex)
   H2O [cytoplasm] + PAS_chr2-2_0076_translocate_3 [cytoplasm] → PAS_chr2-2_0076 [endoplasmic reticulum] + PAS_chr2-2_0076_sp [endoplasmic reticulum]

3003. PAS_chr2-2_0076_export sp to cytosol (PAS_chr2-2_0076_export_sp_to_c)
   PAS_chr2-2_0076_sp [endoplasmic reticulum] → PAS_chr2-2_0076_sp [cytoplasm]

3004. PAS chr2-2 0076 M9 ERADM sec Sbh1p Sss1p Ssh1p Cdc48p Ubx2p Ufd1p Npl4p complex (PAS_chr2-2_0076_ERADM_sec_Sbh1p_Sss1p_Ssh1p_Cdc48p_Ubx2p_Ufd1p_Npl4p_complex)
   8 Ubiquitin_for_Transfer [cytoplasm] + PAS_chr2-2_0076_M9_misf_G5 [endoplasmic reticulum] → 8 Ubiquitin [cytoplasm] + PAS_chr2-2_0076_M9_misf_G6 [cytoplasm]

3005. PAS chr2-2 0076 M9 ERAD sec Dsk2p Rad23p Png1p Uba1p complex (PAS_chr2-2_0076_ERAD7A_sec_Dsk2p_Rad23p_Png1p_Uba1p_complex)
   PAS_chr2-2_0076_M9_misf_G6 [cytoplasm] → 6 N-Acetyl-D-glucosamine 1-phosphate [cytoplasm] + 21 D-Mannose [endoplasmic reticulum] + PAS_chr2-2_0076_misfolding [cytoplasm]

3006. PAS_chr2-2_0076_M8_COPII_common_ERGLA_Sec12p_Sar1p_Sec23p_Sec24p_Erv29p COPII formation (PAS_chr2-2_0076_COPII_ERGL_sec_Sec13p_Sec31p_Sec16p_Sed4p_Sec5p_Sec17p_complex)
   PAS_chr2-2_0076_M8_COP_coated [endoplasmic reticulum] → PAS_chr2-2_0076_M8_COP_coated [cytoplasm]

3007. PAS_chr2-2_0076_M8_COPII_common_ERGLA_Ypt1p_Uso1p_bug1p_Bet3p_Bet5p_Trs20p_Trs23p_Trs31p_Trs33p COPII fusion (PAS_chr2-2_0076_COPII_ERGL_sec_Ypt1p_Uso1p_bug1p_Bet3p_Bet5p_Trs20p_Trs23p_Trs31p_Trs33p_complex)
   H2O [cytoplasm] + GTP [cytoplasm] + PAS_chr2-2_0076_M8_COP_coated [cytoplasm] → H+ [cytoplasm] + Phosphate [cytoplasm] + GDP [cytoplasm] + PAS_chr2-2_0076_M8 [Golgi]

3008. PAS chr2-2 0076 M8 GNG G4 mature GLER COPI formation Arf1p Gea2p Rer1p Erd2p Cop1p Sec26p Sec27p Sec21p Ret2p Sec28p Ret3p (PAS_chr2-2_0076_GLER_COPI_formation_sec_Arf1p_Gea2p_Rer1p_Erd2p_Cop1p_Sec26p_Sec27p_Sec21p_Ret2p_Sec28p_Ret3p_complex)
   2 H2O [cytoplasm] + 2 GTP [cytoplasm] + PAS_chr2-2_0076_M8_GNG_G4_mature [Golgi] → 2 H+ [cytoplasm] + 2 Phosphate [cytoplasm] + 2 GDP [cytoplasm] + PAS_chr2-2_0076_M8_GNG_G4_mature_COPI_G1 [cytoplasm]

3009. PAS chr2-2 0076 M8 GNG G4 mature GLER COPI uncoating and fission Rer1p Ret2p Cop1p Sec27p Sec21p Bet1p (PAS_chr2-2_0076_GLER_COPI_uncoating_and_fission_sec_Rer1p_Ret2p_Cop1p_Sec27p_Sec21p_Bet1p_complex)
   PAS_chr2-2_0076_M8_GNG_G4_mature_COPI_G1 [cytoplasm] → PAS_chr2-2_0076_mature [endoplasmic reticulum]

3010. PAS_chr2-2_0076_M8_GNG_G4_mature_GLER3_final demand (PAS_chr2-2_0076_GLER3_Final_demand)
   PAS_chr2-2_0076_mature [endoplasmic reticulum] → PAS_chr2-2_0076_folding [endoplasmic reticulum membrane]

3011. M4BET2er_no_1_fwd_complex_formation
   PAS_chr2-2_0076_folding [endoplasmic reticulum membrane] → M4BET2er_no_1_fwd_complex [cytoplasm]

3012. M4BET2er_no_1_rvs_complex_formation
   PAS_chr2-2_0076_folding [endoplasmic reticulum membrane] → M4BET2er_no_1_rvs_complex [cytoplasm]

3013. PAS_chr2-2_0084_Post_translation_PSTA_sec_BIP_NEFS_complex
   13 H2O [cytoplasm] + 13 ATP [cytoplasm] + PAS_chr2-2_0084_translocate_3 [cytoplasm] → 13 H+ [cytoplasm] + 13 Phosphate [cytoplasm] + 13 ADP [cytoplasm] + PAS_chr2-2_0084 [endoplasmic reticulum]

3014. PAS_chr2-2_0084_Signal peptidase (PAS_chr2-2_0084_Post_translation_TC_sec_SPC_complex)
   H2O [cytoplasm] + PAS_chr2-2_0084_translocate_3 [cytoplasm] → PAS_chr2-2_0084 [endoplasmic reticulum] + PAS_chr2-2_0084_sp [endoplasmic reticulum]

3015. PAS_chr2-2_0084_export sp to cytosol (PAS_chr2-2_0084_export_sp_to_c)
   PAS_chr2-2_0084_sp [endoplasmic reticulum] → PAS_chr2-2_0084_sp [cytoplasm]

3016. PAS chr2-2 0084 OG M1 M9 ERADM sec Sbh1p Sss1p Ssh1p Cdc48p Ubx2p Ufd1p Npl4p complex (PAS_chr2-2_0084_ERADM_sec_Sbh1p_Sss1p_Ssh1p_Cdc48p_Ubx2p_Ufd1p_Npl4p_complex)
   8 Ubiquitin_for_Transfer [cytoplasm] + PAS_chr2-2_0084_OG_M1_M9_misf_G5 [endoplasmic reticulum] → 8 Ubiquitin [cytoplasm] + PAS_chr2-2_0084_OG_M1_M9_misf_G6 [cytoplasm]

3017. PAS chr2-2 0084 OG M1 M9 ERAD sec Dsk2p Rad23p Png1p Uba1p complex (PAS_chr2-2_0084_ERAD7A_sec_Dsk2p_Rad23p_Png1p_Uba1p_complex)
   PAS_chr2-2_0084_OG_M1_M9_misf_G6 [cytoplasm] → 6 N-Acetyl-D-glucosamine 1-phosphate [cytoplasm] + 22 D-Mannose [endoplasmic reticulum] + PAS_chr2-2_0084_misfolding [cytoplasm]

3018. PAS_chr2-2_0084_OG_M1_M8_COPII_common_ERGLA_Sec12p_Sar1p_Sec23p_Sec24p_Erv29p COPII formation (PAS_chr2-2_0084_COPII_ERGL_sec_Sec13p_Sec31p_Sec16p_Sed4p_Sec5p_Sec17p_complex)
   PAS_chr2-2_0084_OG_M1_M8_COP_coated [endoplasmic reticulum] → PAS_chr2-2_0084_OG_M1_M8_COP_coated [cytoplasm]

3019. PAS_chr2-2_0084_OG_M1_M8_COPII_common_ERGLA_Ypt1p_Uso1p_bug1p_Bet3p_Bet5p_Trs20p_Trs23p_Trs31p_Trs33p COPII fusion (PAS_chr2-2_0084_COPII_ERGL_sec_Ypt1p_Uso1p_bug1p_Bet3p_Bet5p_Trs20p_Trs23p_Trs31p_Trs33p_complex)
   H2O [cytoplasm] + GTP [cytoplasm] + PAS_chr2-2_0084_OG_M1_M8_COP_coated [cytoplasm] → H+ [cytoplasm] + Phosphate [cytoplasm] + GDP [cytoplasm] + PAS_chr2-2_0084_OG_M1_M8 [Golgi]

3020. PAS chr2-2 0084 OG M1 M8 GNG G4 GOG G1 mature GLER COPI formation Arf1p Gea2p Rer1p Erd2p Cop1p Sec26p Sec27p Sec21p Ret2p Sec28p Ret3p (PAS_chr2-2_0084_GLER_COPI_formation_sec_Arf1p_Gea2p_Rer1p_Erd2p_Cop1p_Sec26p_Sec27p_Sec21p_Ret2p_Sec28p_Ret3p_complex)
   2 H2O [cytoplasm] + 2 GTP [cytoplasm] + PAS_chr2-2_0084_OG_M1_M8_GNG_G4_GOG_G1_mature [Golgi] → 2 H+ [cytoplasm] + 2 Phosphate [cytoplasm] + 2 GDP [cytoplasm] + PAS_chr2-2_0084_OG_M1_M8_GNG_G4_GOG_G1_mature_COPI_G1 [cytoplasm]

3021. PAS chr2-2 0084 OG M1 M8 GNG G4 GOG G1 mature GLER COPI uncoating and fission Rer1p Ret2p Cop1p Sec27p Sec21p Bet1p (PAS_chr2-2_0084_GLER_COPI_uncoating_and_fission_sec_Rer1p_Ret2p_Cop1p_Sec27p_Sec21p_Bet1p_complex)
   PAS_chr2-2_0084_OG_M1_M8_GNG_G4_GOG_G1_mature_COPI_G1 [cytoplasm] → PAS_chr2-2_0084_mature [endoplasmic reticulum]

3022. PAS_chr2-2_0084_OG_M1_M8_GNG_G4_GOG_G1_mature_GLER3_final demand (PAS_chr2-2_0084_GLER3_Final_demand)
   PAS_chr2-2_0084_mature [endoplasmic reticulum] → PAS_chr2-2_0084_folding [endoplasmic reticulum membrane]

3023. ALKPv_no_1_fwd_complex_formation
   PAS_chr2-2_0084_folding [endoplasmic reticulum membrane] → ALKPv_no_1_fwd_complex [cytoplasm]

3024. AKP1_no_1_fwd_complex_formation
   PAS_chr2-2_0084_folding [endoplasmic reticulum membrane] → AKP1_no_1_fwd_complex [cytoplasm]

3025. PAS_chr2-2_0092_Post_translation_PSTA_sec_BIP_NEFS_complex
   2 H2O [cytoplasm] + 2 ATP [cytoplasm] + PAS_chr2-2_0092_translocate_3 [cytoplasm] → 2 H+ [cytoplasm] + 2 Phosphate [cytoplasm] + 2 ADP [cytoplasm] + PAS_chr2-2_0092 [endoplasmic reticulum]

3026. PAS_chr2-2_0092_Signal peptidase (PAS_chr2-2_0092_Post_translation_TC_sec_SPC_complex)
   H2O [cytoplasm] + PAS_chr2-2_0092_translocate_3 [cytoplasm] → PAS_chr2-2_0092 [endoplasmic reticulum] + PAS_chr2-2_0092_sp [endoplasmic reticulum]

3027. PAS_chr2-2_0092_export sp to cytosol (PAS_chr2-2_0092_export_sp_to_c)
   PAS_chr2-2_0092_sp [endoplasmic reticulum] → PAS_chr2-2_0092_sp [cytoplasm]

3028. PAS_chr2-2_0092_Survaliancecplx formation of misfoled protein_Yos9p_Hrd1p_Hrd3p (PAS_chr2-2_0092_ERADL_sec_Sbh1p_Sss1p_Ssh1p_Cdc48p_Ubx2p_Ufd1p_Npl4p_complex)
   8 Ubiquitin_for_Transfer [cytoplasm] + PAS_chr2-2_0092_misf_G5 [endoplasmic reticulum] → 8 Ubiquitin [cytoplasm] + PAS_chr2-2_0092_misf_G6 [cytoplasm]

3029. PAS_chr2-2_0092_COPII_common_ERGLA_Sec12p_Sar1p_Sec23p_Sec24p_Erv29p COPII formation (PAS_chr2-2_0092_COPII_ERGL_sec_Sec13p_Sec31p_Sec16p_Sed4p_Sec5p_Sec17p_complex)
   PAS_chr2-2_0092_COP_coated [endoplasmic reticulum] → PAS_chr2-2_0092_COP_coated [cytoplasm]

3030. PAS_chr2-2_0092_COPII_common_ERGLA_Ypt1p_Uso1p_Bet3p_Bet5p_Trs20p_Trs23p_Trs31p_Trs33p COPII fusion (PAS_chr2-2_0092_COPII_ERGL_sec_Ypt1p_Uso1p_Bet3p_Bet5p_Trs20p_Trs23p_Trs31p_Trs33p_complex)
   H2O [cytoplasm] + GTP [cytoplasm] + PAS_chr2-2_0092_COP_coated [cytoplasm] → H+ [cytoplasm] + Phosphate [cytoplasm] + GDP [cytoplasm] + PAS_chr2-2_0092 [Golgi]

3031. PAS chr2-2 0092 mature transportFromGolgiToOthercompartment (PAS_chr2-2_0092_transportFromGolgiToOthercompartment)
   PAS_chr2-2_0092_mature [Golgi] → PAS_chr2-2_0092_folding [mitochondrion]

3032. PAS_chr2-2_0094_Post_translation_PSTA_sec_BIP_NEFS_complex
   26 H2O [cytoplasm] + 26 ATP [cytoplasm] + PAS_chr2-2_0094_translocate_3 [cytoplasm] → 26 H+ [cytoplasm] + 26 Phosphate [cytoplasm] + 26 ADP [cytoplasm] + PAS_chr2-2_0094 [endoplasmic reticulum]

3033. PAS_chr2-2_0094_Signal peptidase (PAS_chr2-2_0094_Post_translation_TC_sec_SPC_complex)
   H2O [cytoplasm] + PAS_chr2-2_0094_translocate_3 [cytoplasm] → PAS_chr2-2_0094 [endoplasmic reticulum] + PAS_chr2-2_0094_sp [endoplasmic reticulum]

3034. PAS_chr2-2_0094_export sp to cytosol (PAS_chr2-2_0094_export_sp_to_c)
   PAS_chr2-2_0094_sp [endoplasmic reticulum] → PAS_chr2-2_0094_sp [cytoplasm]

3035. PAS_chr2-2_0094_OG_M1_Survaliancecplx formation of misfoled protein_Yos9p_Hrd1p_Hrd3p (PAS_chr2-2_0094_ERADL_sec_Sbh1p_Sss1p_Ssh1p_Cdc48p_Ubx2p_Ufd1p_Npl4p_complex)
   8 Ubiquitin_for_Transfer [cytoplasm] + PAS_chr2-2_0094_OG_M1_misf_G5 [endoplasmic reticulum] → 8 Ubiquitin [cytoplasm] + PAS_chr2-2_0094_OG_M1_misf_G6 [cytoplasm]

3036. PAS chr2-2 0094 OG M1 ERAD sec Dsk2p Rad23p Png1p Uba1p complex (PAS_chr2-2_0094_ERAD7B_sec_Dsk2p_Rad23p_Png1p_Uba1p_complex)
   PAS_chr2-2_0094_OG_M1_misf_G6 [cytoplasm] → 2 D-Mannose [endoplasmic reticulum] + PAS_chr2-2_0094_misfolding [cytoplasm]

3037. PAS_chr2-2_0094_OG_M1_COPII_common_ERGLA_Sec12p_Sar1p_Sec23p_Sec24p_Erv29p COPII formation (PAS_chr2-2_0094_COPII_ERGL_sec_Sec13p_Sec31p_Sec16p_Sed4p_Sec5p_Sec17p_complex)
   PAS_chr2-2_0094_OG_M1_COP_coated [endoplasmic reticulum] → PAS_chr2-2_0094_OG_M1_COP_coated [cytoplasm]

3038. PAS_chr2-2_0094_OG_M1_COPII_common_ERGLA_Ypt1p_Uso1p_bug1p_Bet3p_Bet5p_Trs20p_Trs23p_Trs31p_Trs33p COPII fusion (PAS_chr2-2_0094_COPII_ERGL_sec_Ypt1p_Uso1p_bug1p_Bet3p_Bet5p_Trs20p_Trs23p_Trs31p_Trs33p_complex)
   H2O [cytoplasm] + GTP [cytoplasm] + PAS_chr2-2_0094_OG_M1_COP_coated [cytoplasm] → H+ [cytoplasm] + Phosphate [cytoplasm] + GDP [cytoplasm] + PAS_chr2-2_0094_OG_M1 [Golgi]

3039. PAS chr2-2 0094 OG M1 GOG G1 mature transportFromGolgiToOthercompartment (PAS_chr2-2_0094_transportFromGolgiToOthercompartment)
   PAS_chr2-2_0094_OG_M1_GOG_G1_mature [Golgi] → PAS_chr2-2_0094_folding [Golgi membrane]

3040. CHTNS_no_2_fwd_complex_formation
   PAS_chr2-2_0094_folding [Golgi membrane] → CHTNS_no_2_fwd_complex [cytoplasm]

3041. PAS_chr2-2_0101_Post_translation_PSTA_sec_BIP_NEFS_complex
   17 H2O [cytoplasm] + 17 ATP [cytoplasm] + PAS_chr2-2_0101_translocate_3 [cytoplasm] → 17 H+ [cytoplasm] + 17 Phosphate [cytoplasm] + 17 ADP [cytoplasm] + PAS_chr2-2_0101 [endoplasmic reticulum]

3042. PAS_chr2-2_0101_Signal peptidase (PAS_chr2-2_0101_Post_translation_TC_sec_SPC_complex)
   H2O [cytoplasm] + PAS_chr2-2_0101_translocate_3 [cytoplasm] → PAS_chr2-2_0101 [endoplasmic reticulum] + PAS_chr2-2_0101_sp [endoplasmic reticulum]

3043. PAS_chr2-2_0101_export sp to cytosol (PAS_chr2-2_0101_export_sp_to_c)
   PAS_chr2-2_0101_sp [endoplasmic reticulum] → PAS_chr2-2_0101_sp [cytoplasm]

3044. PAS_chr2-2_0101_Survaliancecplx formation of misfoled protein_Yos9p_Hrd1p_Hrd3p (PAS_chr2-2_0101_ERADL_sec_Sbh1p_Sss1p_Ssh1p_Cdc48p_Ubx2p_Ufd1p_Npl4p_complex)
   8 Ubiquitin_for_Transfer [cytoplasm] + PAS_chr2-2_0101_misf_G5 [endoplasmic reticulum] → 8 Ubiquitin [cytoplasm] + PAS_chr2-2_0101_misf_G6 [cytoplasm]

3045. PAS_chr2-2_0101_COPII_common_ERGLA_Sec12p_Sar1p_Sec23p_Sec24p_Erv29p COPII formation (PAS_chr2-2_0101_COPII_ERGL_sec_Sec13p_Sec31p_Sec16p_Sed4p_Sec5p_Sec17p_complex)
   PAS_chr2-2_0101_COP_coated [endoplasmic reticulum] → PAS_chr2-2_0101_COP_coated [cytoplasm]

3046. PAS_chr2-2_0101_COPII_common_ERGLA_Ypt1p_Uso1p_bug1p_Bet3p_Bet5p_Trs20p_Trs23p_Trs31p_Trs33p COPII fusion (PAS_chr2-2_0101_COPII_ERGL_sec_Ypt1p_Uso1p_bug1p_Bet3p_Bet5p_Trs20p_Trs23p_Trs31p_Trs33p_complex)
   H2O [cytoplasm] + GTP [cytoplasm] + PAS_chr2-2_0101_COP_coated [cytoplasm] → H+ [cytoplasm] + Phosphate [cytoplasm] + GDP [cytoplasm] + PAS_chr2-2_0101 [Golgi]

3047. PAS chr2-2 0101 mature LDSV Arf1p Sec3p Sec5p Sec6p Sec8p Sec10p Sec15p Exo70p Exo84p Sec4p Chc1p Clc1p (PAS_chr2-2_0101_LDSV_sec_Arf1p_Sec3p_Sec5p_Sec6p_Sec8p_Sec10p_Sec15p_Exo70p_Exo84p_Sec4p_Chc1p_Clc1p_complex)
   H2O [cytoplasm] + GTP [cytoplasm] + PAS_chr2-2_0101_mature [Golgi] → H+ [cytoplasm] + Phosphate [cytoplasm] + GDP [cytoplasm] + PAS_chr2-2_0101_folding [cell envelope]

3048. PTRCtex2_no_1_fwd_complex_formation
   PAS_chr2-2_0101_folding [cell envelope] → PTRCtex2_no_1_fwd_complex [cytoplasm]

3049. SPMDtex2_no_1_fwd_complex_formation
   PAS_chr2-2_0101_folding [cell envelope] → SPMDtex2_no_1_fwd_complex [cytoplasm]

3050. Importing PAS_chr2-2_0104 into n (PAS_chr2-2_0104_importing_n)
   PAS_chr2-2_0104_peptide [cytoplasm] → PAS_chr2-2_0104_peptide [nucleus]

3051. export PAS_chr2-2_0104 subunit from n (PAS_chr2-2_0104_subunit_export_n)
   PAS_chr2-2_0104_subunit [nucleus] → PAS_chr2-2_0104_subunit [cytoplasm]

3052. export PAS_chr2-2_0104 subunit from n (PAS_chr22_0104_subunit_export_n)
   PAS_chr2-2_0104_subunit [nucleus] → PAS_chr2-2_0104_subunit [cytoplasm]

3053. PAS_chr2-2_0105 Signal peptidase (PAS_chr2-2_0105_co_translation_TC_sec_SPC_complex)
   H2O [cytoplasm] + PAS_chr2-2_0105_translocate_3 [cytoplasm] → PAS_chr2-2_0105 [endoplasmic reticulum] + PAS_chr2-2_0105_sp [endoplasmic reticulum]

3054. PAS_chr2-2_0105_export sp to cytosol (PAS_chr2-2_0105_export_sp_to_c)
   PAS_chr2-2_0105_sp [endoplasmic reticulum] → PAS_chr2-2_0105_sp [cytoplasm]

3055. PAS_chr2-2_0105_OG_M1_Survaliancecplx formation of misfoled protein_Yos9p_Hrd1p_Hrd3p (PAS_chr2-2_0105_ERADL_sec_Sbh1p_Sss1p_Ssh1p_Cdc48p_Ubx2p_Ufd1p_Npl4p_complex)
   8 Ubiquitin_for_Transfer [cytoplasm] + PAS_chr2-2_0105_OG_M1_misf_G5 [endoplasmic reticulum] → 8 Ubiquitin [cytoplasm] + PAS_chr2-2_0105_OG_M1_misf_G6 [cytoplasm]

3056. PAS chr2-2 0105 OG M1 ERAD sec Dsk2p Rad23p Png1p Uba1p complex (PAS_chr2-2_0105_ERAD7B_sec_Dsk2p_Rad23p_Png1p_Uba1p_complex)
   PAS_chr2-2_0105_OG_M1_misf_G6 [cytoplasm] → D-Mannose [endoplasmic reticulum] + PAS_chr2-2_0105_misfolding [cytoplasm]

3057. PAS_chr2-2_0105_OG_M1_COPII_common_ERGLA_Sec12p_Sar1p_Sec23p_Sec24p_Erv29p COPII formation (PAS_chr2-2_0105_COPII_ERGL_sec_Sec13p_Sec31p_Sec16p_Sed4p_Sec5p_Sec17p_complex)
   PAS_chr2-2_0105_OG_M1_COP_coated [endoplasmic reticulum] → PAS_chr2-2_0105_OG_M1_COP_coated [cytoplasm]

3058. PAS_chr2-2_0105_OG_M1_COPII_common_ERGLA_Ypt1p_Uso1p_Bet3p_Bet5p_Trs20p_Trs23p_Trs31p_Trs33p COPII fusion (PAS_chr2-2_0105_COPII_ERGL_sec_Ypt1p_Uso1p_Bet3p_Bet5p_Trs20p_Trs23p_Trs31p_Trs33p_complex)
   H2O [cytoplasm] + GTP [cytoplasm] + PAS_chr2-2_0105_OG_M1_COP_coated [cytoplasm] → H+ [cytoplasm] + Phosphate [cytoplasm] + GDP [cytoplasm] + PAS_chr2-2_0105_OG_M1 [Golgi]

3059. PAS_chr2-2_0107_Post_translation_PSTA_sec_BIP_NEFS_complex
   8 H2O [cytoplasm] + 8 ATP [cytoplasm] + PAS_chr2-2_0107_translocate_3 [cytoplasm] → 8 H+ [cytoplasm] + 8 Phosphate [cytoplasm] + 8 ADP [cytoplasm] + PAS_chr2-2_0107 [endoplasmic reticulum]

3060. PAS_chr2-2_0107_Signal peptidase (PAS_chr2-2_0107_Post_translation_TC_sec_SPC_complex)
   H2O [cytoplasm] + PAS_chr2-2_0107_translocate_3 [cytoplasm] → PAS_chr2-2_0107 [endoplasmic reticulum] + PAS_chr2-2_0107_sp [endoplasmic reticulum]

3061. PAS_chr2-2_0107_export sp to cytosol (PAS_chr2-2_0107_export_sp_to_c)
   PAS_chr2-2_0107_sp [endoplasmic reticulum] → PAS_chr2-2_0107_sp [cytoplasm]

3062. PAS_chr2-2_0107_M9_Survaliancecplx formation of misfoled protein_Yos9p_Hrd1p_Hrd3p (PAS_chr2-2_0107_ERADL_sec_Sbh1p_Sss1p_Ssh1p_Cdc48p_Ubx2p_Ufd1p_Npl4p_complex)
   8 Ubiquitin_for_Transfer [cytoplasm] + PAS_chr2-2_0107_M9_misf_G5 [endoplasmic reticulum] → 8 Ubiquitin [cytoplasm] + PAS_chr2-2_0107_M9_misf_G6 [cytoplasm]

3063. PAS chr2-2 0107 M9 ERAD sec Dsk2p Rad23p Png1p Uba1p complex (PAS_chr2-2_0107_ERAD7A_sec_Dsk2p_Rad23p_Png1p_Uba1p_complex)
   PAS_chr2-2_0107_M9_misf_G6 [cytoplasm] → 2 N-Acetyl-D-glucosamine 1-phosphate [cytoplasm] + 7 D-Mannose [endoplasmic reticulum] + PAS_chr2-2_0107_misfolding [cytoplasm]

3064. PAS_chr2-2_0107_M8_COPII_common_ERGLA_Sec12p_Sar1p_Sec23p_Sec24p_Erv29p COPII formation (PAS_chr2-2_0107_COPII_ERGL_sec_Sec13p_Sec31p_Sec16p_Sed4p_Sec5p_Sec17p_complex)
   PAS_chr2-2_0107_M8_COP_coated [endoplasmic reticulum] → PAS_chr2-2_0107_M8_COP_coated [cytoplasm]

3065. PAS_chr2-2_0107_M8_COPII_common_ERGLA_Ypt1p_Uso1p_Bet3p_Bet5p_Trs20p_Trs23p_Trs31p_Trs33p COPII fusion (PAS_chr2-2_0107_COPII_ERGL_sec_Ypt1p_Uso1p_Bet3p_Bet5p_Trs20p_Trs23p_Trs31p_Trs33p_complex)
   H2O [cytoplasm] + GTP [cytoplasm] + PAS_chr2-2_0107_M8_COP_coated [cytoplasm] → H+ [cytoplasm] + Phosphate [cytoplasm] + GDP [cytoplasm] + PAS_chr2-2_0107_M8 [Golgi]

3066. PAS chr2-2 0107 M8 GNG G4 mature HDSVI Arf1p Pep12p Swa2p Chc1p Clc1p Apl4p Apl2p Apm1p Aps1p (PAS_chr2-2_0107_HDSVI_sec_Arf1p_Pep12p_Swa2p_Chc1p_Clc1p_Apl4p_Apl2p_Apm1p_Aps1p_complex)
   H2O [cytoplasm] + GTP [cytoplasm] + PAS_chr2-2_0107_M8_GNG_G4_mature [Golgi] → H+ [cytoplasm] + Phosphate [cytoplasm] + GDP [cytoplasm] + PAS_chr2-2_0107_M8_GNG_G4_mature [cell envelope]

3067. PAS chr2-2 0107 M8 GNG G4 mature HDSVII Vps1p Chc1p Clc1p (PAS_chr2-2_0107_HDSVII_sec_Vps1p_Chc1p_Clc1p_complex)
   H2O [cytoplasm] + GTP [cytoplasm] + PAS_chr2-2_0107_M8_GNG_G4_mature [cell envelope] → H+ [cytoplasm] + Phosphate [cytoplasm] + GDP [cytoplasm] + PAS_chr2-2_0107_folding [extracellular]

3068. FACOAE140_no_1_fwd_complex_formation
   PAS_chr2-2_0107_folding [extracellular] → FACOAE140_no_1_fwd_complex [cytoplasm]

3069. FACOAE160_no_1_fwd_complex_formation
   PAS_chr2-2_0107_folding [extracellular] → FACOAE160_no_1_fwd_complex [cytoplasm]

3070. FACOAE180_no_1_fwd_complex_formation
   PAS_chr2-2_0107_folding [extracellular] → FACOAE180_no_1_fwd_complex [cytoplasm]

3071. Importing PAS_chr2-2_0111 into m (PAS_chr2-2_0111_importing_m)
   PAS_chr2-2_0111_peptide [cytoplasm] → PAS_chr2-2_0111_peptide [mitochondrion]